A KEGG organism pathway
Organism: Sphingomonas sp. So64.6b (Prokaryotes > Bacteria > Alphaproteobacteria > Sphingomonas)
The steps and any description are KEGG's general ones. This genome's genes are matched to them by orthology.
Only part of this genome's gene assignments is listed here.

Reactions:
  2-Polyprenyl-6-hydroxyphenol => 2-Polyprenyl-6-methoxyphenol. 2-Polyprenyl-6-hydroxyphenol + S-Adenosyl-L-methionine <=> 2-Polyprenyl-6-methoxyphenol + S-Adenosyl-L-homocysteine (R08769, EC 2.1.1.222). Catalysed by 2-polyprenyl-6-hydroxyphenyl methylase / 3-demethylubiquinone-9 3-methyltransferase: ubiG (G4G27_19965).
  3-Demethylubiquinol => Ubiquinol. S-Adenosyl-L-methionine + 3-Demethylubiquinol <=> S-Adenosyl-L-homocysteine + Ubiquinol (R12657, EC 2.1.1.64). Catalysed by 2-polyprenyl-6-hydroxyphenyl methylase / 3-demethylubiquinone-9 3-methyltransferase: ubiG.
  Phylloquinone => Phylloquinol. Phylloquinone + NADH + H+ <=> Phylloquinol + NAD+ (R03816, EC 1.6.5.2). Catalysed by NAD(P)H dehydrogenase (quinone): wrbA (G4G27_10670).
  Menaquinone => Menaquinol. Menaquinone + H+ + NADH <=> Menaquinol + NAD+ (R02964, EC 1.6.5.2). Catalysed by NAD(P)H dehydrogenase (quinone): wrbA.

This pathway is Ubiquinone and other terpenoid-quinone biosynthesis - Sphingomonas sp. So64.6b.
KEGG pathway spso00130
Class: Metabolism > Metabolism of cofactors and vitamins
